Cardiolipin Biosynthesis CL(14:0/18:2(9Z,12Z)/18:3(6Z,9Z,12Z)/20:0) (SMP0083201, PW084219)

Organism: Caenorhabditis elegans
Category: Metabolite Pathway / Metabolic

Summary
Cardiolipin (CL) is an important component of the inner mitochondrial membrane where it constitutes about 20% of the total lipid composition. It is essential for the optimal function of numerous enzymes that are involved in mitochondrial energy metabolism (Wikipedia). Cardiolipin biosynthesis occurs mainly in the mitochondria, but there also exists an alternative synthesis route for CDP-diacylglycerol that takes place in the endoplasmic reticulum. This second route may supplement this pathway. All membrane-localized enzymes are coloured dark green in the image. First, dihydroxyacetone phosphate (or glycerone phosphate) from glycolysis is used by the cytosolic enzyme glycerol-3-phosphate dehydrogenase [NAD(+)] to synthesize sn-glycerol 3-phosphate. Second, the mitochondrial outer membrane enzyme glycerol-3-phosphate acyltransferase esterifies an acyl-group to the sn-1 position of sn-glycerol 3-phosphate to form 1-acyl-sn-glycerol 3-phosphate (lysophosphatidic acid or LPA). Third, the enzyme 1-acyl-sn-glycerol-3-phosphate acyltransferase converts LPA into phosphatidic acid (PA or 1,2-diacyl-sn-glycerol 3-phosphate) by esterifying an acyl-group to the sn-2 position of the glycerol backbone. PA is then transferred to the inner mitochondrial membrane to continue cardiolipin synthesis. Fourth, magnesium-dependent phosphatidate cytidylyltransferase catalyzes the conversion of PA into CDP-diacylglycerol. Fifth, CDP-diacylglycerol--glycerol-3-phosphate 3-phosphatidyltransferase synthesizes phosphatidylglycerophosphate (PGP). Sixth, phosphatidylglycerophosphatase and protein-tyrosine phosphatase dephosphorylates PGP to form phosphatidylglycerol (PG). Last, cardiolipin synthase catalyzes the synthesis of cardiolipin by transferring a phosphatidyl group from a second CDP-diacylglycerol to PG.

Proteins
Probable glycerol-3-phosphate dehydrogenase 2 (gpdh-2, P34517); Probable cardiolipin synthase (CMP-forming) (crls-1, O01916); Uncharacterized protein (F13D11.3, Q19388); CDP-diacylglycerol--glycerol-3-phosphate 3-phosphatidyltransferase (pgs-1, Q9BL79); Phosphatidate cytidylyltransferase (cdgs-1, P53439); Putative 1-acyl-sn-glycerol-3-phosphate acyltransferase acl-1 (acl-1, Q93841); Probable glycerol-3-phosphate acyltransferase, mitochondrial (acl-6, Q22949)

Metabolites
CDP-DG(14:0/18:2(9Z,12Z)); CDP-DG(18:3(6Z,9Z,12Z)/20:0); CL(14:0/18:2(9Z,12Z)/18:3(6Z,9Z,12Z)/20:0); Coenzyme A; Cytidine monophosphate; Cytidine triphosphate; Dihydroxyacetone phosphate; Glycerol 3-phosphate; Hydrogen Ion; LPA(14:0/0:0); Linoleoyl-CoA; NAD; NADH; PA(14:0/18:2(9Z,12Z)); PG(14:0/18:2(9Z,12Z)); PGP(14:0/18:2(9Z,12Z)); Phosphate; Pyrophosphate; Tetradecanoyl-CoA; Water

Reactions
1. NADH + Dihydroxyacetone phosphate + Hydrogen Ion => NAD + Glycerol 3-phosphate; catalysed by Glycerol-3-phosphate dehydrogenase [NAD(+)], cytoplasmic (gpdh-2)
2. Tetradecanoyl-CoA + Glycerol 3-phosphate => Coenzyme A + LPA(14:0/0:0); catalysed by Probable glycerol-3-phosphate acyltransferase, mitochondrial (acl-6)
3. Linoleoyl-CoA + LPA(14:0/0:0) => Coenzyme A + PA(14:0/18:2(9Z,12Z)); catalysed by Putative 1-acyl-sn-glycerol-3-phosphate acyltransferase acl-1 (acl-1)
4. Transport: PA(14:0/18:2(9Z,12Z)) [Mitochondrial Outer Membrane] => PA(14:0/18:2(9Z,12Z)) [Mitochondrial Inner Membrane]
5. Cytidine triphosphate + PA(14:0/18:2(9Z,12Z)) => CDP-DG(14:0/18:2(9Z,12Z)) + Pyrophosphate; catalysed by Phosphatidate cytidylyltransferase (cdgs-1); EC 2.7.7.41
6. CDP-DG(14:0/18:2(9Z,12Z)) + Glycerol 3-phosphate => PGP(14:0/18:2(9Z,12Z)) + Cytidine monophosphate; catalysed by CDP-diacylglycerol--glycerol-3-phosphate 3-phosphatidyltransferase (pgs-1); EC 2.7.8.5
7. PGP(14:0/18:2(9Z,12Z)) + Water => PG(14:0/18:2(9Z,12Z)) + Phosphate; catalysed by Uncharacterized protein (F13D11.3)
8. CDP-DG(18:3(6Z,9Z,12Z)/20:0) + PG(14:0/18:2(9Z,12Z)) => Cytidine monophosphate + CL(14:0/18:2(9Z,12Z)/18:3(6Z,9Z,12Z)/20:0); catalysed by Probable cardiolipin synthase (CMP-forming) (crls-1)

Linked pathways
Glycolysis via Dihydroxyacetone phosphate

References
PMID 22409430, PMID 28978773, PMID 26121959, PMID 7906398, PMID 9851916, PMID 24449268